Alternate Carbon Metabolism in an organism or community that the file does not name
Subsystem of 147 (SBRG/bigg_models), a genome-scale metabolic model of an organism or community that the file does not name. It holds 179 reactions and 155 genes.

1. 3-hydroxycinnamate hydroxylase (3HCINNMH), EC 1.14.13.127
   O2 + H+ + NADH + 3-hydroxycinnamic acid -> H2O + NAD+ + 2,3-dihydroxicinnamic acid  (cytosol)
   Genes: ECSF_0318

2. 2,3-dihydroxycinnamate 1,2-dioxygenase (DHCINDO), EC 1.13.11.16
   2,3-dihydroxicinnamic acid + O2 -> 2-hydroxy-6-ketononatrienedioate + H+  (cytosol)
   Genes: ECSF_0319

3. 2-hydroxy-6-ketononotrienedioate hydrolase (HKNTDH), EC 3.7.1.14
   H2O + 2-hydroxy-6-ketononatrienedioate -> 2-Oxopent-4-enoate + Fumarate + H+  (cytosol)
   Genes: ECSF_0320

4. 2-oxopent-4-enoate hydratase (OP4ENH), EC 4.2.1.80
   2-Oxopent-4-enoate + H2O -> 4-Hydroxy-2-oxopentanoate  (cytosol)
   Genes: ECSF_0321

5. 4-hydroxy-2-oxopentanoate aldolase (HOPNTAL), EC 4.1.2, 4.1.2.n4, 4.1.3.39
   4-Hydroxy-2-oxopentanoate -> Pyruvate + Acetaldehyde  (cytosol)
   Genes: ECSF_0323

6. Aldehyde dehydrogenase (acetaldehyde, NADP) (ALDD2y), EC 1.2.1.-, 1.2.1.4, 1.2.1.5
   H2O + NADP+ + Acetaldehyde -> 2 H+ + NADPH + Acetate  (cytosol)
   Genes: ECSF_3423

7. 2-dehydro-3-deoxy-6-phosphogalactonate aldolase (DDPGALA), EC 4.1.2.21, 4.1.2.55
   2-Dehydro-3-deoxy-D-galactonate 6-phosphate <-> Pyruvate + Glyceraldehyde 3-phosphate  (cytosol)
   Genes: ECSF_3537

8. Tagatose-bisphosphate aldolase (TGBPA), EC 4.1.2.40
   D-Tagatose 1,6-biphosphate <-> Dihydroxyacetone phosphate + Glyceraldehyde 3-phosphate  (cytosol)
   Genes: (ECSF_2968 and ECSF_2975) or (ECSF_1977 and ECSF_1978)

9. L-fuculose 1-phosphate aldolase (FCLPA), EC 4.1.2.17
   L-Fuculose 1-phosphate <-> Dihydroxyacetone phosphate + L-Lactaldehyde  (cytosol)
   Genes: ECSF_2532 or ECSF_2591

10. Glycerol-3-phosphate dehydrogenase (NADP) (G3PD2), EC 1.1.1.94
   Glycerol 3-phosphate + NADP+ <-> Dihydroxyacetone phosphate + NADPH + H+  (cytosol)
   Genes: ECSF_3444

11. Rhamnulose-1-phosphate aldolase (RMPA), EC 4.1.2.19
   L-Rhamnulose 1-phosphate <-> Dihydroxyacetone phosphate + L-Lactaldehyde  (cytosol)
   Genes: ECSF_3763

12. Lactaldehyde dehydrogenase (LCADi), EC 1.2.1.22
   H2O + L-Lactaldehyde + NAD+ -> L-Lactate + 2 H+ + NADH  (cytosol)
   Genes: ECSF_1343

13. Lacaldehyde reductase (S-propane-1,2-diol forming) (LCARS), EC 1.1.1.77
   L-Lactaldehyde + NADH + H+ <-> NAD+ + (S)-Propane-1,2-diol  (cytosol)
   Genes: ECSF_2590

14. Methylisocitrate lyase (MCITL2), EC 4.1.3.30
   methylisocitrate <-> Pyruvate + Succinate  (cytosol)
   Genes: ECSF_0307

15. Propanoyl-CoA: succinate CoA-transferase (PPCSCT), EC 2.8.3.1
   Propanoyl-CoA + Succinate -> Succinyl-CoA + Propionate (n-C3:0)  (cytosol)
   Genes: ECSF_2710

16. Acetate-CoA ligase (ADP-forming) (ACCOAL), EC 6.2.1.13
   CoA + ATP + Propionate (n-C3:0) -> Phosphate + Propanoyl-CoA + ADP  (cytosol)
   Genes: ECSF_3942

17. 2-methylcitrate synthase (MCITS), EC 2.3.3.5
   H2O + Propanoyl-CoA + Oxaloacetate -> CoA + 2-Methylcitrate + H+  (cytosol)
   Genes: ECSF_0308

18. 2-methylcitrate dehydratase (MCITD), EC 4.2.1.79
   2-Methylcitrate -> H2O + cis-2-Methylaconitate  (cytosol)
   Genes: ECSF_0309

19. 2-methylisocitrate dehydratase (MICITDr), EC 4.2.1.99
   cis-2-Methylaconitate + H2O <-> methylisocitrate  (cytosol)
   Genes: ECSF_0131

20. Phosphate acetyltransferase (PTA2), EC 2.3.1.222, 2.3.1.8
   Phosphate + Propanoyl-CoA -> CoA + Propanoyl phosphate  (cytosol)
   Genes: ECSF_2174

21. Propionate kinase (PPAKr), EC 2.7.2.15
   ADP + Propanoyl phosphate <-> ATP + Propionate (n-C3:0)  (cytosol)
   Genes: ECSF_2955

22. Methylmalonyl-CoA mutase (MMM)
   Succinyl-CoA -> (S)-Methylmalonyl-CoA  (cytosol)
   Genes: ECSF_2710

23. Methylmalonyl-CoA mutase (MMM2), EC 5.4.99.2
   Succinyl-CoA -> R Methylmalonyl CoA  (cytosol)
   Genes: ECSF_2710

24. 3-(3-hydroxy-phenyl)propionate hydroxylase (3HPPPNH), EC 1.14.13.127
   NADH + O2 + 3-(3-hydroxy-phenyl)propionate + H+ -> 3-(2,3-Dihydroxyphenyl)propanoate + H2O + NAD+  (cytosol)
   Genes: ECSF_0318

25. 2,3-dihydroxypheylpropionate 1,2-dioxygenase (HPPPNDO), EC 1.13.11.16
   O2 + 3-(2,3-Dihydroxyphenyl)propanoate -> H+ + 2-Hydroxy-6-oxonona-2,4-diene-1,9-dioate  (cytosol)
   Genes: ECSF_0319

26. 2-hydroxy-6-ketonona-2,4-dienedioic acid hydrolase (HKNDDH), EC 3.7.1.14
   H2O + 2-Hydroxy-6-oxonona-2,4-diene-1,9-dioate -> 2-Oxopent-4-enoate + Succinate + H+  (cytosol)
   Genes: ECSF_0320

27. Arabinose-5-phosphate isomerase (A5PISO), EC 5.3.1.13
   D-Ribulose 5-phosphate <-> D-Arabinose 5-phosphate  (cytosol)
   Genes: ECSF_3029 or ECSF_2502

28. Alpha-amylase (AAMYL)
   1,4-alpha-D-glucan -> Maltohexaose  (cytosol)
   Genes: ECSF_1780

29. Amylomaltase (maltohexaose) (AMALT4), EC 2.4.1.25
   Maltohexaose + Maltose -> D-Glucose + Maltoheptaose  (cytosol)
   Genes: ECSF_3238

30. D-glucose O-acetyltransferase (GLCATr), EC 2.3.1.79
   Acetyl-CoA + D-Glucose <-> CoA + 6-Acetyl-D-glucose  (cytosol)
   Genes: ECSF_0419

31. Xylose isomerase (XYLI2), EC 5.3.1.5
   D-Glucose <-> D-Fructose  (cytosol)
   Genes: ECSF_3400

32. Hexokinase (D-fructose:ATP) (HEX7), EC 2.7.1.1, 2.7.1.4
   D-Fructose + ATP -> ADP + D-Fructose 6-phosphate + H+  (cytosol)
   Genes: ECSF_0355

33. Allulose 6-phosphate epimerase (ALLULPE), EC 5.1.3, 5.1.3.-
   Allulose 6-phosphate <-> D-Fructose 6-phosphate  (cytosol)
   Genes: ECSF_3966

34. D-fructose 6-phosphate phosphatase (F6PP)
   D-Fructose 6-phosphate + H2O -> Phosphate + D-Fructose  (cytosol)
   Genes: ECSF_0746

35. Mannitol-1-phosphate 5-dehydrogenase (M1PD), EC 1.1.1.17
   NAD+ + D-Mannitol 1-phosphate <-> NADH + D-Fructose 6-phosphate + H+  (cytosol)
   Genes: ECSF_3432

36. Mannose-6-phosphate isomerase (MAN6PI), EC 5.3.1.8
   D-Mannose 6-phosphate <-> D-Fructose 6-phosphate  (cytosol)
   Genes: ECSF_1474

37. Sorbitol-6-phosphate dehydrogenase (SBTPD), EC 1.1.1.140
   NAD+ + D-Sorbitol 6-phosphate <-> NADH + H+ + D-Fructose 6-phosphate  (cytosol)
   Genes: ECSF_2499

38. Maltodextrin glucosidase (maltoheptaose) (MLTG5), EC 3.2.1.20
   H2O + Maltoheptaose -> D-Glucose + Maltohexaose  (cytosol)
   Genes: ECSF_0363

39. Maltodextrin glucosidase (maltohexaose) (MLTG4), EC 3.2.1.20
   Maltohexaose + H2O -> D-Glucose + Maltopentaose  (cytosol)
   Genes: ECSF_0363

40. Amylomaltase (maltopentaose) (AMALT3), EC 2.4.1.25
   Maltose + Maltopentaose -> D-Glucose + Maltohexaose  (cytosol)
   Genes: ECSF_3238

41. Maltodextrin phosphorylase (maltohexaose) (MLTP2), EC 2.4.1.1
   Phosphate + Maltohexaose <-> Maltopentaose + D-Glucose 1-phosphate  (cytosol)
   Genes: ECSF_3239

42. Maltodextrin phosphorylase (maltopentaose) (MLTP1), EC 2.4.1.1
   Phosphate + Maltopentaose <-> D-Glucose 1-phosphate + Maltotetraose  (cytosol)
   Genes: ECSF_3239

43. Maltodextrin phosphorylase (maltoheptaose) (MLTP3), EC 2.4.1.1
   Phosphate + Maltoheptaose <-> D-Glucose 1-phosphate + Maltohexaose  (cytosol)
   Genes: ECSF_3239

44. Phosphoglucomutase (PGMT), EC 5.4.2.2, 5.4.2.5, 5.4.2.8
   D-Glucose 1-phosphate <-> D-Glucose 6-phosphate  (cytosol)
   Genes: ECSF_2488 or ECSF_0626

45. Alpha,alpha-trehalose-phosphate synthase (UDP-forming) (TRE6PS), EC 2.4.1.15
   D-Glucose 6-phosphate + UDPglucose -> UDP + alpha,alpha'-Trehalose 6-phosphate + H+  (cytosol)
   Genes: ECSF_1752

46. Trehalose-6-phosphate hydrolase (TRE6PH), EC 3.2.1.122, 3.2.1.93
   alpha,alpha'-Trehalose 6-phosphate + H2O -> D-Glucose 6-phosphate + D-Glucose  (cytosol)
   Genes: ECSF_4128

47. Trehalose-phosphatase (TRE6PP), EC 3.1.3.12
   H2O + alpha,alpha'-Trehalose 6-phosphate -> Trehalose + Phosphate  (cytosol)
   Genes: ECSF_1753

48. Alpha,alpha-trehalase (TREH), EC 3.2.1.28
   Trehalose + H2O -> 2 D-Glucose  (cytosol)
   Genes: ECSF_3347

49. UDPglucose--hexose-1-phosphate uridylyltransferase (UGLT), EC 2.7.7.12
   alpha-D-Galactose 1-phosphate + UDPglucose <-> UDPgalactose + D-Glucose 1-phosphate  (cytosol)
   Genes: ECSF_0684

50. UDPglucose 4-epimerase (UDPG4E), EC 5.1.3.2
   UDPglucose <-> UDPgalactose  (cytosol)
   Genes: ECSF_0685

51. Amylomaltase (maltotetraose) (AMALT2), EC 2.4.1.25
   Maltose + Maltotetraose -> D-Glucose + Maltopentaose  (cytosol)
   Genes: ECSF_3238

52. Maltodextrin glucosidase (maltopentaose) (MLTG3), EC 3.2.1.20, 3.2.1.74
   H2O + Maltopentaose -> Maltotetraose + D-Glucose  (cytosol)
   Genes: ECSF_0363

53. Maltodextrin glucosidase (maltotetraose) (MLTG2)
   H2O + Maltotetraose -> Maltotriose + D-Glucose  (cytosol)
   Genes: ECSF_0363

54. Amylomaltase (maltotriose) (AMALT1), EC 2.4.1.25
   Maltotriose + Maltose -> D-Glucose + Maltotetraose  (cytosol)
   Genes: ECSF_3238

55. Maltodextrin glucosidase (maltotriose) (MLTG1), EC 3.2.1.20
   Maltotriose + H2O -> Maltose + D-Glucose  (cytosol)
   Genes: ECSF_0363

56. Maltose O-acetyltransferase (MALTATr), EC 2.3.1.79
   Maltose + Acetyl-CoA <-> CoA + Acetyl-maltose  (cytosol)
   Genes: ECSF_0419

57. Alpha-amylase (periplasm) (AAMYLpp)
   1,4-alpha-D-glucan -> Maltohexaose  (periplasm)
   Genes: ECSF_3406

58. Arbutin 6-phosphate glucohydrolase (AB6PGH), EC 3.2.1.86
   Arbutin 6-phosphate + H2O -> D-Glucose 6-phosphate + Hydroquinone  (cytosol)
   Genes: ECSF_2696

59. Acetyl-CoA:acetoacetyl-CoA transferase (ACACCT), EC 2.8.3.8, 2.8.3.9
   Acetyl-CoA + Acetoacetate -> Acetate + Acetoacetyl-CoA  (cytosol)
   Genes: ECSF_2103 and ECSF_2104

60. N-acetylmuramate 6-phosphate hydrolase (ACM6PH), EC 4.2.1.126
   H2O + N-acetylmuramate 6-phosphate -> D-Lactate + N-Acetyl-D-glucosamine 6-phosphate  (cytosol)
   Genes: ECSF_2290

61. N-acetylglucosamine-6-phosphate deacetylase (AGDC), EC 3.5.1.25
   N-Acetyl-D-glucosamine 6-phosphate + H2O -> Acetate + D-Glucosamine 6-phosphate  (cytosol)
   Genes: ECSF_0605

62. Glucosamine-6-phosphate deaminase (G6PDA), EC 3.5.99.6
   D-Glucosamine 6-phosphate + H2O -> D-Fructose 6-phosphate + Ammonium  (cytosol)
   Genes: ECSF_0606

63. N-acetylmannosamine 6-phosphate epimerase (AMANAPEr), EC 5.1.3.9
   N-Acetyl-D-mannosamine 6-phosphate <-> N-Acetyl-D-glucosamine 6-phosphate  (cytosol)
   Genes: ECSF_3048

64. N-Acetylneuraminate lyase (ACNML), EC 4.1.3.3
   N-Acetylneuraminate -> Pyruvate + N-Acetyl-D-mannosamine  (cytosol)
   Genes: ECSF_3050

65. N-acetyl-D-mannosamine kinase (AMANK), EC 2.7.1.60
   ATP + N-Acetyl-D-mannosamine -> ADP + H+ + N-Acetyl-D-mannosamine 6-phosphate  (cytosol)
   Genes: ECSF_3047

66. Adenosine hydrolase (ADNUC), EC 3.2.2.1, 3.2.2.7, 3.2.2.8
   Adenosine + H2O -> D-Ribose + Adenine  (cytosol)
   Genes: ECSF_0031

67. Ribokinase (RBK), EC 2.7.1.15
   ATP + D-Ribose -> ADP + H+ + alpha-D-Ribose 5-phosphate  (cytosol)
   Genes: ECSF_3600

68. Phosphopentomutase (PPM), EC 5.4.2, 5.4.2.2, 5.4.2.7
   alpha-D-Ribose 1-phosphate <-> alpha-D-Ribose 5-phosphate  (cytosol)
   Genes: ECSF_3201 or ECSF_4316

69. Ribose 5-phosphate phosphatase (R5PP)
   H2O + alpha-D-Ribose 5-phosphate -> Phosphate + D-Ribose  (cytosol)
   Genes: ECSF_0746

70. Alcohol dehydrogenase (glycerol) (ALCD19), EC 1.1.1.21, 1.1.1.72
   NADH + D-Glyceraldehyde + H+ <-> Glycerol + NAD+  (cytosol)
   Genes: ECSF_0327

71. Glycerol dehydrogenase (GLYCDx), EC 1.1.1.6
   Glycerol + NAD+ -> Dihydroxyacetone + NADH + H+  (cytosol)
   Genes: ECSF_3807

72. Dihydroxyacetone phosphotransferase (DHAPT), EC 2.7.1.121
   Phosphoenolpyruvate + Dihydroxyacetone -> Dihydroxyacetone phosphate + Pyruvate  (cytosol)
   Genes: ECSF_1150 and ECSF_1149 and ECSF_1148 and ECSF_2279 and ECSF_2280

73. Glycerol kinase (GLYK), EC 2.7.1.30
   Glycerol + ATP -> Glycerol 3-phosphate + H+ + ADP  (cytosol)
   Genes: ECSF_3786

74. Glycerol-3-phosphatase (G3PT), EC 3.1.3.2, 3.1.3.21
   Glycerol 3-phosphate + H2O -> Phosphate + Glycerol  (cytosol)
   Genes: ECSF_0746

75. Aldehyde dehydrogenase (propanal, NADP) (ALDD3y)
   Propanal + NADP+ + H2O -> Propionate (n-C3:0) + 2 H+ + NADPH  (cytosol)
   Genes: ECSF_3423

76. Aldehyde dehydrogenase (butanal, NAD) (ALDD4)
   H2O + Butanal + NAD+ -> Butyrate (n-C4:0) + NADH + 2 H+  (cytosol)

77. Acetyl-CoA:butyrate-CoA transferase (BUTCT), EC 2.8.3.8
   Acetyl-CoA + Butyrate (n-C4:0) -> Acetate + Butanoyl-CoA  (cytosol)
   Genes: ECSF_2103 and ECSF_2104

78. Allose kinase (ALLK), EC 2.7.1.55
   D-Allose + ATP -> D-Allose 6-phosphate + H+ + ADP  (cytosol)
   Genes: ECSF_3965

79. Allose 6-phosphate isomerase (ALLPI), EC 5.3.1.6
   D-Allose 6-phosphate <-> Allulose 6-phosphate  (cytosol)
   Genes: ECSF_3971

80. Allantoate amidohydrolase (ALLTAMH), EC 3.5.3.9
   2 H2O + Allantoate + 2 H+ -> 2 Ammonium + CO2 + (-)-Ureidoglycolate  (cytosol)
   Genes: ECSF_0478

81. Ureidoglycolate dehydrogenase (URDGLYCD), EC 1.1.1.154, 1.1.1.350
   NAD+ + (-)-Ureidoglycolate -> Oxalureate + NADH + H+  (cytosol)
   Genes: ECSF_0479

82. Altronate hydrolase (ALTRH), EC 4.2.1.7
   D-Altronate -> 2-Dehydro-3-deoxy-D-gluconate + H2O  (cytosol)
   Genes: ECSF_2934

83. 2-dehydro-3-deoxygluconokinase (DDGLK), EC 2.7.1.178, 2.7.1.45
   ATP + 2-Dehydro-3-deoxy-D-gluconate -> H+ + 2-Dehydro-3-deoxy-D-gluconate 6-phosphate + ADP  (cytosol)
   Genes: ECSF_3354

84. L-arabinose isomerase (ARAI), EC 5.3.1.4, 5.3.1.5
   L-Arabinose <-> L-Ribulose  (cytosol)
   Genes: ECSF_0067

85. L-ribulokinase (L-ribulose) (RBK_L1), EC 2.7.1.16
   ATP + L-Ribulose -> L-Ribulose 5-phosphate + H+ + ADP  (cytosol)
   Genes: ECSF_0068

86. L-ribulose-phosphate 4-epimerase (RBP4E), EC 5.1.3.4
   L-Ribulose 5-phosphate <-> D-Xylulose 5-phosphate  (cytosol)
   Genes: ECSF_4084 or ECSF_3419 or ECSF_0066

87. L-ascorbate 6-phosphate lactonase (ASCBPL), EC 3.1.1, 3.1.1.-
   L-ascorbate-6-phosphate + H2O -> 3-keto-L-gulonate-6-phosphate + H+  (cytosol)
   Genes: ECSF_4078

88. 3-keto-L-gulonate 6-phosphate decarboxylase (KG6PDC), EC 4.1.1.85
   3-keto-L-gulonate-6-phosphate + H+ -> L-Xylulose 5-phosphate + CO2  (cytosol)
   Genes: ECSF_4082 or ECSF_3417

89. L-xylulose 5-phosphate 3-epimerase (X5PL3E), EC 5.-.-.-, 5.1.3.22
   L-Xylulose 5-phosphate -> L-Ribulose 5-phosphate  (cytosol)
   Genes: ECSF_4083

90. Cytidine hydrolase (CYTDH), EC 3.2.2.3, 3.2.2.8
   Cytidine + H2O -> Cytosine + D-Ribose  (cytosol)
   Genes: ECSF_2043 or ECSF_0589 or ECSF_0031

91. 2,3-diaminopropionate amonnia lyase (DAPAL), EC 4.3.1.15
   H2O + 2,3-diaminopropionate -> Pyruvate + 2 Ammonium  (cytosol)
   Genes: ECSF_2667

92. Diacetylchitobiose-6-phosphate hydrolase (DC6PH)
   H2O + diacetylchitobiose-6-phosphate -> N-Acetyl-D-glucosamine + N-Acetyl-D-glucosamine 6-phosphate  (cytosol)
   Genes: ECSF_1595

93. Dihydropteridine reductase (DHPTDNR), EC 1.5.1.34
   NADPH + 3 H+ + 6,7-Dihydropteridine -> NADP+ + 5,6,7,8-tetrahydropteridine  (cytosol)
   Genes: ECSF_0508 Closed in the default model.

94. Dihydropteridine reductase (NADH) (DHPTDNRN), EC 1.5.1.34
   6,7-Dihydropteridine + NADH + 3 H+ -> 5,6,7,8-tetrahydropteridine + NAD+  (cytosol)
   Genes: ECSF_0508 Closed in the default model.

95. 2,5-diketo-D-gluconate reductase (DKGLCNR1)
   NADPH + 2,5-diketo-D-gluconate + H+ -> NADP+ + 2-Dehydro-L-gulonate  (cytosol)
   Genes: ECSF_0217 or ECSF_2841

96. 2-Dehydro-L-gulonate reductase to gluconate (NADH) (2DGULRGx)
   NADH + H+ + 2-Dehydro-L-gulonate -> D-Gluconate + NAD+  (cytosol)
   Genes: ECSF_3388

97. 5-dehydro-D-gluconate reductase (5DGLCNR), EC 1.1.1, 1.1.1.69
   5-Dehydro-D-gluconate + NADPH + H+ <-> NADP+ + D-Gluconate  (cytosol)
   Genes: ECSF_4154

98. Gluconokinase (GNK), EC 2.7.1.12
   D-Gluconate + ATP -> 6-Phospho-D-gluconate + H+ + ADP  (cytosol)
   Genes: ECSF_4156 or ECSF_3259

99. 2-Dehydro-L-gulonate reductase to gluconate (NADPH) (2DGULRGy)
   NADPH + 2-Dehydro-L-gulonate + H+ -> NADP+ + D-Gluconate  (cytosol)
   Genes: ECSF_3388

100. 2-dehydro-L-gulonate reductase (NADH) (2DGULRx)
   2-Dehydro-L-gulonate + NADH + H+ -> NAD+ + L-Idonate  (cytosol)
   Genes: ECSF_3388

101. L-idonate 5-dehydrogenase (IDOND), EC 1.1.1.264, 1.1.1.366
   5-Dehydro-D-gluconate + H+ + NADH <-> NAD+ + L-Idonate  (cytosol)
   Genes: ECSF_4155

102. 2-dehydro-L-gulonate reductase (NADPH) (2DGULRy)
   2-Dehydro-L-gulonate + H+ + NADPH -> NADP+ + L-Idonate  (cytosol)
   Genes: ECSF_3388

103. 2,5-diketo-D-gluconate reductase (NADH) (DKGLCNR2x)
   H+ + NADH + 2,5-diketo-D-gluconate -> 5-Dehydro-D-gluconate + NAD+  (cytosol)
   Genes: ECSF_3388

104. L-indonate 5-dehydrogenase (NADP) (IDOND2), EC 1.1.1.264
   NADPH + H+ + 5-Dehydro-D-gluconate -> NADP+ + L-Idonate  (cytosol)
   Genes: ECSF_4155

105. 2,5-diketo-D-gluconate reductase (NADPH) (DKGLCNR2y), EC 1.1.1, 1.1.1.215
   NADPH + 2,5-diketo-D-gluconate + H+ -> NADP+ + 5-Dehydro-D-gluconate  (cytosol)
   Genes: ECSF_3388

106. 2,3 dioxo-L-gulonate reductase (DOGULNR), EC 1.1.1.130
   2,3-Dioxo-L-gulonate + NADH + H+ -> NAD+ + 3-Dehydro-L-gulonate  (cytosol)
   Genes: ECSF_3410

107. 3-keto-L-gulonate kinase (3KGK), EC 2.7.1.53
   3-Dehydro-L-gulonate + ATP -> 3-keto-L-gulonate-6-phosphate + H+ + ADP  (cytosol)
   Genes: ECSF_3416

108. D(-)-tartrate dehydratase (DTARTD), EC 4.2.1.81
   D-tartrate -> Oxaloacetate + H2O  (cytosol)
   Genes: ECSF_1473

109. L-fucose isomerase (FCI), EC 5.3.1.3
   L-Fucose <-> L-fuculose  (cytosol)
   Genes: ECSF_2593

110. L-fuculokinase (FCLK), EC 2.7.1.51
   ATP + L-fuculose -> L-Fuculose 1-phosphate + H+ + ADP  (cytosol)
   Genes: ECSF_2594

111. Fructose-1-phosphate kinase (FRUK), EC 2.7.1.56
   ATP + D-Fructose 1-phosphate -> D-Fructose 1,6-bisphosphate + H+ + ADP  (cytosol)
   Genes: ECSF_2049

112. Glycerol-2-phosphate phosphatase (G2PP), EC 3.1.3.19
   H2O + Glycerol 2-phosphate -> Glycerol + Phosphate  (cytosol)
   Genes: ECSF_2377

113. Glycerol 2-phosphate phosphatase (periplasmic) (G2PPpp), EC 3.1.3.19
   Glycerol 2-phosphate + H2O -> Glycerol + Phosphate  (periplasm)
   Genes: ECSF_3925

114. Galactarate dehydratase (GALCTD), EC 4.2.1.42
   D-Galactarate -> H2O + 5-Dehydro-4-deoxy-D-glucarate  (cytosol)
   Genes: ECSF_2964

115. 5-dehydro-4-deoxyglucarate aldolase (GLCRAL), EC 4.1.2.20
   5-Dehydro-4-deoxy-D-glucarate -> Pyruvate + 2-Hydroxy-3-oxopropanoate  (cytosol)
   Genes: ECSF_2962

116. Hydroxypyruvate isomerase (HPYRI), EC 5.3.1.22
   Hydroxypyruvate <-> 2-Hydroxy-3-oxopropanoate  (cytosol)
   Genes: ECSF_0471

117. Tartronate semialdehyde reductase (TRSARr), EC 1.1.1, 1.1.1.60
   H+ + NADH + 2-Hydroxy-3-oxopropanoate <-> (R)-Glycerate + NAD+  (cytosol)
   Genes: ECSF_0472 or ECSF_2961

118. L-galactonate oxidoreductase (GALCTLO), EC 1.1.1.
   NAD+ + L-Galactonate -> D-Tagaturonate + NADH + H+  (cytosol)
   Genes: ECSF_4292

119. Glucuronate isomerase (D-galacturonate) (GUI2), EC 5.3.1.12
   D-Galacturonate <-> D-Tagaturonate  (cytosol)
   Genes: ECSF_2935

120. Tagaturonate reductase (TAGURr), EC 1.1.1.58
   NAD+ + D-Altronate <-> D-Tagaturonate + NADH + H+  (cytosol)
   Genes: ECSF_1419

121. Galactonate dehydratase (GALCTND), EC 4.2.1.140, 4.2.1.6
   D-Galactonate -> 2-Dehydro-3-deoxy-D-galactonate + H2O  (cytosol)
   Genes: ECSF_3536

122. 2-dehydro-3-deoxygalactonokinase (DDGALK), EC 2.7.1.178, 2.7.1.58
   2-Dehydro-3-deoxy-D-galactonate + ATP -> 2-Dehydro-3-deoxy-D-galactonate 6-phosphate + ADP + H+  (cytosol)
   Genes: ECSF_3538

123. Aldose-1-epimerase (GALM2pp), EC 5.1.3.3
   beta D-Galactose -> D-Galactose  (periplasm)
   Genes: ECSF_0682

124. A-galactosidase (melibiose) (GALS3), EC 3.2.1.22
   H2O + Melibiose -> D-Glucose + D-Galactose  (cytosol)
   Genes: ECSF_3999

125. Galactokinase (GALKr), EC 2.7.1.6
   D-Galactose + ATP <-> alpha-D-Galactose 1-phosphate + H+ + ADP  (cytosol)
   Genes: ECSF_1934 or ECSF_0683

126. Glucarate dehydratase (GLCRD), EC 4.2.1.40
   D-Glucarate -> H2O + 5-Dehydro-4-deoxy-D-glucarate  (cytosol)
   Genes: ECSF_2579 or ECSF_2578

127. Galactitol-1-phosphate dehydrogenase (GLTPD), EC 1.1.1.251, 1.1.1.
   NAD+ + Galactitol 1-phosphate <-> NADH + D-Tagatose 6-phosphate + H+  (cytosol)
   Genes: ECSF_1973

128. Phosphofructokinase (PFK_2), EC 2.7.1.11, 2.7.1.144, 2.7.1.56
   D-Tagatose 6-phosphate + ATP -> D-Tagatose 1,6-biphosphate + H+ + ADP  (cytosol)
   Genes: ECSF_3776

129. Glucuronate isomerase (D-glucuronate) (GUI1), EC 5.3.1.12
   D-Glucuronate <-> D-Fructuronate  (cytosol)
   Genes: ECSF_2935

130. Mannonate oxidoreductase (MANAO), EC 1.1.1.57
   NAD+ + D-Mannonate <-> D-Fructuronate + NADH + H+  (cytosol)
   Genes: ECSF_4264

131. Hydroxypyruvate reductase (NADH) (HPYRRx), EC 1.1.1.26, 1.1.1.29, 1.1.1.81
   Hydroxypyruvate + NADH + H+ -> (R)-Glycerate + NAD+  (cytosol)
   Genes: ECSF_0932 or ECSF_3388

132. Hydroxypyruvate reductase (NADPH) (HPYRRy), EC 1.1.1, 1.1.1.79, 1.1.1.81
   Hydroxypyruvate + H+ + NADPH -> (R)-Glycerate + NADP+  (cytosol)
   Genes: ECSF_0932 or ECSF_3388

133. Acetyl-CoA:hexanoate-CoA transferase (HXCT), EC 2.8.3.8
   Acetyl-CoA + Hexanoate (n-C6:0) -> Acetate + Hexanoyl-CoA (n-C6:0CoA)  (cytosol)
   Genes: ECSF_2103 and ECSF_2104

134. B-galactosidase (LACZ), EC 3.2.1.108, 3.2.1.23
   Lactose + H2O -> D-Glucose + D-Galactose  (cytosol)
   Genes: ECSF_0315

135. B-galactosidase (LACZpp), EC 3.2.1.108, 3.2.1.23
   Lactose + H2O -> D-Glucose + D-Galactose  (periplasm)
   Genes: ECSF_2015

136. Lyxose isomerase (LYXI), EC 5.3.1.-
   L-Lyxose -> L-Xylulose  (cytosol)
   Genes: ECSF_3764

137. L-xylulokinase (XYLK2), EC 2.7.1.53
   ATP + L-Xylulose -> H+ + L-Xylulose 5-phosphate + ADP  (cytosol)
   Genes: ECSF_0068 or ECSF_3416

138. Malate decarboxylating oxidoreductase (decarboxylating) (MALDDH), EC 1.1.1.83
   NAD+ + D-Malate -> CO2 + Pyruvate + NADH  (cytosol)
   Genes: dmlA

139. 2-O-alpha-mannosyl-6-phosphate-D-glycerate hydrolase (MANPGH), EC 3.2.1.170
   H2O + 2(alpha-D-Mannosyl-6-phosphate)-D-glycerate -> (R)-Glycerate + D-Mannose 6-phosphate  (cytosol)
   Genes: ECSF_0664

140. Mannose 6-phosphate phosphatase (MN6PP)
   H2O + D-Mannose 6-phosphate -> Phosphate + D-Mannose  (cytosol)
   Genes: ECSF_0746

141. Hexokinase (D-mannose:ATP) (HEX4), EC 2.7.1.1, 2.7.1.7
   D-Mannose + ATP -> D-Mannose 6-phosphate + ADP + H+  (cytosol)

142. Phosphomannomutase (PMANM), EC 5.4.2.8
   D-Mannose 1-phosphate <-> D-Mannose 6-phosphate  (cytosol)
   Genes: ECSF_1937

143. D-mannonate hydrolyase (MNNH), EC 4.2.1.8
   D-Mannonate -> 2-Dehydro-3-deoxy-D-gluconate + H2O  (cytosol)
   Genes: ECSF_4263

144. 2-Oxobutanoate formate lyase (OBTFL), EC 2.3.1, 2.3.1.54
   CoA + 2-Oxobutanoate -> Formate + Propanoyl-CoA  (cytosol)
   Genes: ((ECSF_0823 and ECSF_2954) and ECSF_2418) or (ECSF_0823 and ECSF_2954) or (ECSF_0823 and ECSF_2954)

145. Formyl-CoA Transferase (FORCT), EC 2.8.3.16
   Oxalate + Formyl-CoA <-> Formate + Oxalyl-CoA  (cytosol)
   Genes: ECSF_2244

146. Oxalyl-CoA decarboxylase (OXCDC), EC 4.1.1.8
   H+ + Oxalyl-CoA -> Formyl-CoA + CO2  (cytosol)
   Genes: ECSF_2243

147. Phosphoglycolate phosphatase (PGLYCP), EC 3.1.3.18
   H2O + 2-Phosphoglycolate -> Phosphate + Glycolate  (cytosol)
   Genes: ECSF_3206

148. Glycolate oxidase (GLYCTO2)
   Ubiquinone-8 + Glycolate -> Ubiquinol-8 + Glyoxylate  (cytosol)
   Genes: ECSF_2803 and ECSF_2801 and ECSF_2802

149. Glycolate oxidase (GLYCTO3)
   Menaquinone 8 + Glycolate -> Glyoxylate + Menaquinol 8  (cytosol)
   Genes: ECSF_2803 and ECSF_2801 and ECSF_2802

150. Glycolate oxidase (GLYCTO4)
   2-Demethylmenaquinone 8 + Glycolate -> 2-Demethylmenaquinol 8 + Glyoxylate  (cytosol)
   Genes: ECSF_2803 and ECSF_2801 and ECSF_2802

151. Phytase (periplasm) (PHYTSpp)
   6 H2O + myo-Inositol hexakisphosphate -> myo-Inositol + 6 Phosphate  (periplasm)
   Genes: ECSF_0894

152. Phosphopentomutase 2 (deoxyribose) (PPM2), EC 5.4.2.7
   2-Deoxy-D-ribose 1-phosphate <-> 2-Deoxy-D-ribose 5-phosphate  (cytosol)
   Genes: ECSF_4316

153. Deoxyribose-phosphate aldolase (DRPA), EC 4.1.2.4
   2-Deoxy-D-ribose 5-phosphate -> Glyceraldehyde 3-phosphate + Acetaldehyde  (cytosol)
   Genes: ECSF_4314

154. Ribose 1-phosphokinase (R1PK)
   alpha-D-Ribose 1-phosphate + ATP -> ADP + H+ + D-Ribose 1,5-bisphosphate  (cytosol)

155. Ribose-1,5-bisphosphokinase (R15BPK), EC 2.7.4.23
   D-Ribose 1,5-bisphosphate + ATP -> 5-Phospho-alpha-D-ribose 1-diphosphate + ADP  (cytosol)
   Genes: ECSF_3975

156. Ribose 5-phosphate phosphatase (R5PPpp)
   alpha-D-Ribose 5-phosphate + H2O -> Phosphate + D-Ribose  (periplasm)
   Genes: ECSF_3925

157. L-rhamnose isomerase (RMI), EC 5.3.1.14
   L-Rhamnose <-> L-Rhamnulose  (cytosol)
   Genes: ECSF_3764

158. Rhamnulokinase (RMK), EC 2.7.1.5
   L-Rhamnulose + ATP -> H+ + L-Rhamnulose 1-phosphate + ADP  (cytosol)
   Genes: ECSF_3765

159. L(+)-tartrate dehydratase (TARTD), EC 4.2.1.32
   L-tartrate -> H2O + Oxaloacetate  (cytosol)
   Genes: ECSF_2905 and ECSF_2906

160. Taurine dioxygenase (TAUDO), EC 1.14.11.17
   O2 + 2-Oxoglutarate + Taurine -> CO2 + Aminoacetaldehyde + H+ + Succinate + Sulfite  (cytosol)
   Genes: ECSF_0332

161. Alpha,alpha-trehalase (periplasm) (TREHpp), EC 3.2.1.28
   H2O + Trehalose -> 2 D-Glucose  (periplasm)
   Genes: ECSF_1147

162. UDP-N-acetyl-D-galactosamine pyrophosphohydrolase (periplasm) (UACGALPpp), EC 3.6.1.45
   UDP-N-acetyl-D-galactosamine + H2O -> UMP + N-Acetyl-D-galactosamine 1-phosphate + 2 H+  (periplasm)
   Genes: ECSF_0440

163. N-acetyl-D-galactosamine 1-phosphatase (periplasm) (ACGAL1PPpp), EC 3.1.3.10
   H2O + N-Acetyl-D-galactosamine 1-phosphate -> Phosphate + N-Acetyl-D-galactosamine  (periplasm)

164. UDP-N-acetyl-D-glucosamine pyrophosphohydrolase (periplasm) (UACGAMPpp), EC 3.6.1.45
   UDP-N-acetyl-D-glucosamine + H2O -> UMP + N-Acetyl-D-glucosamine 1-phosphate + 2 H+  (periplasm)
   Genes: ECSF_0440

165. N-acetyl-D-glucosamine 1-phosphatase (periplasm) (ACGAM1PPpp), EC 3.1.3.10
   H2O + N-Acetyl-D-glucosamine 1-phosphate -> Phosphate + N-Acetyl-D-glucosamine  (periplasm)

166. UDPgalactose pyrophosphohydrolase (UDPGALPpp), EC 3.6.1.45
   UDPgalactose + H2O -> UMP + alpha-D-Galactose 1-phosphate + 2 H+  (periplasm)
   Genes: ECSF_0440

167. D-galactose 1-phosphatase (GAL1PPpp), EC 3.1.3.94
   alpha-D-Galactose 1-phosphate + H2O -> Phosphate + D-Galactose  (periplasm)
   Genes: ECSF_0908

168. UDPglucose pyrophosphohydrolase (UDPGPpp), EC 3.6.1.45, 3.6.1.8, 3.6.1.9
   H2O + UDPglucose -> UMP + D-Glucose 1-phosphate + 2 H+  (periplasm)
   Genes: ECSF_0440

169. UDP-D-glucuronate pyrophosphohydrolase (periplasm) (UGLCURPpp)
   UDP-D-glucuronate + H2O -> UMP + D-Glucuronate 1-phosphate + 2 H+  (periplasm)
   Genes: ECSF_0440

170. Glucuronate 1-phosphate phosphatase (periplasm) (GUR1PPpp)
   D-Glucuronate 1-phosphate + H2O -> D-Glucuronate + Phosphate  (periplasm)

171. Uridine hydrolase (URIH), EC 3.2.2.3
   Uridine + H2O -> Uracil + D-Ribose  (cytosol)
   Genes: ECSF_2043 or ECSF_0589 or ECSF_0031

172. Xylose isomerase (XYLI1), EC 5.3.1.5
   D-Xylose <-> D-Xylulose  (cytosol)
   Genes: ECSF_3400

173. Xylulokinase (XYLK), EC 2.7.1.17
   D-Xylulose + ATP -> D-Xylulose 5-phosphate + H+ + ADP  (cytosol)
   Genes: ECSF_0068 or ECSF_3399

174. Deoxyribokinase (DRBK), EC 2.7.1.15
   ATP + 2-Deoxy-D-ribose -> 2-Deoxy-D-ribose 5-phosphate + H+ + ADP  (cytosol)
   Genes: ECSF_4185

175. D Tagatose 1 phosphate kinase (TAG1PK)
   D-Tagatose-1-phosphate + ATP -> ADP + D-Tagatose 1,6-biphosphate + H+  (cytosol)
   Genes: ECSF_1585

176. ARGD
   H2O + L-Arginine -> Ammonium + L-Citrulline  (cytosol)
   Genes: ECSF_4140

177. Chitobiose-6-phosphate hydrolase (CHITPH)
   H2O + chitobiose-6-phosphate -> N-Acetyl-D-glucosamine + N-Acetyl-D-glucosamine 6-phosphate  (cytosol)
   Genes: ECSF_1595 Closed in the default model.

178. L-fucose isomerase (ARABDI), EC 5.3.1.3
   D-Arabinose <-> D-Ribulose  (cytosol)
   Genes: ECSF_2593

179. Galactosamine-6-phosphate isomerase (ACGAL6PI)
   N Acetyl D galactosamine 6 phosphate -> D-Tagatose 6-phosphate  (cytosol)
   Genes: ECSF_2979

Genes: ECSF_3388, ECSF_0318, ECSF_3416, ECSF_4154, ECSF_3029, ECSF_2502, ECSF_1780, ECSF_3406, ECSF_2696, ECSF_2103, ECSF_2104, ECSF_3942, ECSF_2290, ECSF_3050, ECSF_0031, ECSF_0327, ECSF_0605, ECSF_3423, ECSF_3965, ECSF_3971, ECSF_0478, ECSF_3966, ECSF_2934, ECSF_3238, ECSF_3048, ECSF_3047, ECSF_0067, ECSF_4078, ECSF_2043, ECSF_0589, ECSF_2667, ECSF_1595, ECSF_3538, ECSF_3354, ECSF_3537, ECSF_1150, ECSF_1149, ECSF_1148, ECSF_2279, ECSF_2280, ECSF_0319, ECSF_0508, ECSF_0217, ECSF_2841, ECSF_3410, ECSF_4314, ECSF_1473, ECSF_0746, ECSF_2593, ECSF_2594, ECSF_2532, ECSF_2591, ECSF_2244, ECSF_2049, ECSF_2377, ECSF_3925, ECSF_3444, ECSF_0606, ECSF_0908, ECSF_2964, ECSF_4292, ECSF_3536, ECSF_1934, ECSF_0683, ECSF_0682, ECSF_3999, ECSF_0419, ECSF_2962, ECSF_2579, ECSF_2578, ECSF_1973, ECSF_3807, ECSF_2803, ECSF_2801, ECSF_2802, ECSF_3786, ECSF_4156, ECSF_3259, ECSF_2935, ECSF_0355, ECSF_0320, ECSF_0323, ECSF_0471, ECSF_0932, ECSF_4155, ECSF_4082, ECSF_3417, ECSF_0315, ECSF_2015, ECSF_1343, ECSF_2590, ECSF_3764, ECSF_3432, dmlA, ECSF_1474, ECSF_4264, ECSF_0664, ECSF_0309, ECSF_0307, ECSF_0308, ECSF_0131, ECSF_0363, ECSF_3239, ECSF_2710, ECSF_4263, ECSF_0823, ECSF_2954, ECSF_2418, ECSF_0321, ECSF_2243, ECSF_3776, ECSF_3206, ECSF_2488, ECSF_0626, ECSF_0894, ECSF_3765, ECSF_1937, ECSF_2955, ECSF_3201, ECSF_4316, ECSF_2174, ECSF_3975, ECSF_3600, ECSF_0068, ECSF_4084, ECSF_3419, ECSF_0066, ECSF_3763, ECSF_2499, ECSF_1419, ECSF_2905, ECSF_2906, ECSF_0332, ECSF_2968, ECSF_2975, ECSF_1977, ECSF_1978, ECSF_4128, ECSF_1753, ECSF_1752, ECSF_3347, ECSF_1147, ECSF_0472, ECSF_2961, ECSF_0440, ECSF_0685, ECSF_0684, ECSF_0479, ECSF_4083, ECSF_3400, ECSF_3399, ECSF_4185, ECSF_1585, ECSF_4140, ECSF_2979